One subsystem of AGORA2 Bifidobacterium adolescentis DSM 20087, a genome-scale metabolic model of Bifidobacterium adolescentis DSM 20087, version 2.01: 10 reactions and 9 genes.

reaction | equation | compartment | EC | gene rule | PMID
NAD Kinase | ATP + Nicotinamide adenine dinucleotide => ADP + proton + Nicotinamide adenine dinucleotide phosphate | cytosol | 2.7.1.23 | T509_RS05075 | -
NAD kinase (dTTP) | dTTP + Nicotinamide adenine dinucleotide => dTDP + proton + Nicotinamide adenine dinucleotide phosphate | cytosol | 2.7.1.23 | T509_RS05075 | -
nicotinamidase | Water + Nicotinamide => Nicotinate + Ammonium | cytosol | 3.5.1.19 | T509_RS05395 or T509_RS05220 | -
NAPRTase | proton + Nicotinate + 5-Phospho-alpha-D-ribose 1-diphosphate => Nicotinate D-ribonucleotide + Diphosphate | cytosol | 2.4.2.11 | T509_RS02190 | -
Nicotinate-Nucleotide Adenylyltransferase | ATP + proton + Nicotinate D-ribonucleotide => Deamino-NAD+ + Diphosphate | cytosol | 2.7.7.1, 2.7.7.18 | T509_RS05120 | -
NAD synthase (nh3) | ATP + Deamino-NAD+ + Ammonium => AMP + proton + Nicotinamide adenine dinucleotide + Diphosphate | cytosol | 6.3.1.5, 6.3.5.1 | T509_RS04485 | -
NAD Synthase (Glutamine-Hydrolysing) | ATP + Deamino-NAD+ + L-glutamine + Water => AMP + L-glutamate + proton + Nicotinamide adenine dinucleotide + Diphosphate | cytosol | 6.3.5.1 | T509_RS04485 | -
Nicotinate-nucleotide dimethylbenzimidazole phosphoribosyltransferase | 5,6-Dimethylbenzimidazole + Nicotinate D-ribonucleotide => N1-(5-Phospho-alpha-D-ribosyl)-5,6-dimethylbenzimidazole + proton + Nicotinate | cytosol | 2.4.2.21 | - | -
NAD(P) transhydrogenase (B-specific) | Nicotinamide adenine dinucleotide + Nicotinamide adenine dinucleotide phosphate - reduced <=> Nicotinamide adenine dinucleotide - reduced + Nicotinamide adenine dinucleotide phosphate | cytosol | 1.6.1.1 | (T509_RS06025 or T509_RS06030) or T509_RS06020 | -
NAD(P) transhydrogenase | 2 proton [extracellular space] + Nicotinamide adenine dinucleotide - reduced [cytosol] + Nicotinamide adenine dinucleotide phosphate [cytosol] => 2 proton [cytosol] + Nicotinamide adenine dinucleotide [cytosol] + Nicotinamide adenine dinucleotide phosphate - reduced [cytosol] | several | 1.6.1.1 | T509_RS06020 and (T509_RS06025 or T509_RS06030) | -

Genes: T509_RS05075, T509_RS04485, T509_RS02190, T509_RS05395, T509_RS05220, T509_RS05120, T509_RS06025, T509_RS06030, T509_RS06020

Subsystem: NAD metabolism